adenosine deoxyribonucleotides de novo biosynthesis II in an organism or community that the file does not name
Subsystem of filtered-Reactions.tbl (DriesClose/Validation-PaRMMoSaHN), a genome-scale metabolic model of an organism or community that the file does not name. It holds 9 reactions and 2 genes.

reaction | equation | compartment | EC | gene rule | PMID
rxn90013_c0: Anaerobic Adenosine desoxribonucleotide-triphosphate reductase | H+ + ATP + Formate → CO2 + H2O + dATP | cytosol | 1.1.98.6 | BPNJPA_09280 | -
rxn90014_c0: Anaerobic Cytosine desoxribonucleotide-triphosphate reductase | H+ + Formate + CTP → CO2 + H2O + dCTP | cytosol | 1.1.98.6 | BPNJPA_09280 | -
rxn90015_c0: Anaerobic Guanine desoxribonucleotide-triphosphate reductase | H+ + Formate + GTP → CO2 + H2O + dGTP | cytosol | 1.1.98.6 | BPNJPA_09280 | -
rxn90016_c0: Anaerobic Uridine desoxribonucleotide-triphosphate reductase | H+ + Formate + UTP → CO2 + H2O + dUTP | cytosol | 1.1.98.6 | BPNJPA_09280 | -
rxn05231_c0: 2'-Deoxyadenosine 5'-diphosphate:oxidized-thioredoxin 2'-oxidoreductase | ADP + trdrd → H2O + dADP + trdox | cytosol | 1.17.4.1 | BPNJPA_00670 | -
rxn06641_c0: 2'-Deoxyribonucleoside diphosphate:oxidized-thioredoxin 2'-oxidoreductase | H2O + trdox + 2'-Deoxyribonucleoside diphosphate ⇌ trdrd + Ribonucleoside diphosphate | cytosol | 1.17.4.1 | BPNJPA_00670 | -
rxn05233_c0: 2'-Deoxyguanosine 5'-diphosphate:oxidized-thioredoxin 2'-oxidoreductase | GDP + trdrd → H2O + dGDP + trdox | cytosol | 1.17.4.1 | BPNJPA_00670 | -
rxn06075_c0: 2'-Deoxyuridine 5'-diphosphate:oxidized-thioredoxin 2'-oxidoreductase | UDP + trdrd → H2O + dUDP + trdox | cytosol | 1.17.4.1 | BPNJPA_00670 | -
rxn06076_c0: 2'-Deoxycytidine diphosphate:oxidized-thioredoxin 2'-oxidoreductase | CDP + trdrd → H2O + dCDP + trdox | cytosol | 1.17.4.1 | BPNJPA_00670 | -